2015_10_15_model (marichards/methanococcus): Histidine Biosynthesis
Organism: an organism or community that the file does not name
10 reactions and 12 genes.

1. 5-Amino-2-oxopentanoate:2-oxoglutarate aminotransferase (rxn02320[c0]), EC 2.6.1.9
   2-Oxoglutarate + L-histidinol-phosphate <=> L-Glutamate + imidazole acetol-phosphate  (cytosol)
   Genes: mmp1216 and mmp1527

2. 1-(5-Phospho-D-ribosyl)-ATP:pyrophosphate phosphoribosyl-transferase (rxn00789[c0]), EC 2.4.2.17
   ATP + PRPP => PPi + Phosphoribosyl-ATP  (cytosol)
   Genes: mmp0947

3. Phosphoribosyl-ATP pyrophosphohydrolase (rxn02834[c0]), EC 3.6.1.31
   H2O + Phosphoribosyl-ATP => PPi + Phosphoribosyl-AMP  (cytosol)
   Genes: mmp0280 and mmp0051

4. 1-(5-phospho-D-ribosyl)-AMP 1,6-hydrolase (rxn02835[c0]), EC 3.5.4.19
   H2O + Phosphoribosyl-AMP <=> phosphoribosylformiminoaicar-phosphate  (cytosol)
   Genes: mmp0280 and mmp0051

5. N-(5'-Phospho-D-ribosylformimino)-5-amino-1- (rxn03175[c0]), EC 5.3.1.16
   phosphoribosylformiminoaicar-phosphate <=> phosphoribulosylformimino-AICAR-phosphate  (cytosol)
   Genes: mmp0417

6. Imidazole-glycerol-3-phosphate synthase (rxn03135[c0]), EC 2.4.2.-, 4.1.3.-, 4.3.2.10
   L-Glutamine + phosphoribulosylformimino-AICAR-phosphate => H+ + L-Glutamate + AICAR + D-erythro-imidazol-glycerol-phosphate  (cytosol)
   Genes: (mmp0256 or mmp1082) and (mmp1722 or mmp1083)

7. D-erythro-1-(Imidazol-4-yl)glycerol 3-phosphate hydro-lyase (rxn02473[c0]), EC 4.2.1.19
   D-erythro-imidazol-glycerol-phosphate => H2O + imidazole acetol-phosphate  (cytosol)
   Genes: mmp0548

8. L-Histidinol-phosphate phosphohydrolase (rxn02160[c0]), EC 3.1.3.15
   H2O + L-histidinol-phosphate => H+ + Phosphate + L-Histidinol  (cytosol)
   Genes: mmp0548

9. L-Histidinol:NAD+ oxidoreductase (rxn02159[c0]), EC 1.1.1.23
   NAD + L-Histidinol <=> H+ + NADH + L-Histidinal  (cytosol)
   Genes: mmp0968

10. L-Histidinal:NAD+ oxidoreductase (rxn00863[c0]), EC 1.1.1.23
   H2O + NAD + L-Histidinal => 2 H+ + NADH + L-Histidine  (cytosol)
   Genes: mmp0968

Genes: mmp0280, mmp0051, mmp0417, mmp1216, mmp1527, mmp0968, mmp0548, mmp0947, mmp0256, mmp1082, mmp1722, mmp1083